One subsystem of Path2Models BMID000000141937, a genome-scale metabolic model of Campylobacter curvus (strain 525.92): 12 reactions and 7 genes.
The model assigns no subsystems; reactions are grouped by the KEGG pathway of their KEGG reaction, so a group may be only a fragment of its pathway. Arrows are two-way because the pipeline did not curate directions.

- dioxygen + pyridoxine 5'-phosphate(2-) <-> pyridoxal 5'-phosphate + hydrogen peroxide in the intracellular. Pyridoxine 5-phosphate:oxygen oxidoreductase (EC 1.4.3.5), encoded by MetaCyc_GJ9P_1917_MONOMER. KEGG R00278.
- H2O + pyridoxamine 5'-phosphate(1-) + dioxygen <-> NH4(+) + pyridoxal 5'-phosphate + hydrogen peroxide in the intracellular. Pyridoxamine-5'-phosphate:oxygen oxidoreductase (deaminating) (EC 1.4.3.5), encoded by MetaCyc_GJ9P_1917_MONOMER. KEGG R00277.
- H(+) + pyridoxal 5'-phosphate + ADP <-> ATP + pyridoxal in the intracellular. ATP:pyridoxal 5'-phosphotransferase (EC 2.7.1.35), no gene assigned. KEGG R00174.
- H(+) + pyridoxamine 5'-phosphate(1-) + ADP <-> ATP + pyridoxaminium(1+) in the intracellular. ATP:pyridoxal 5'-phosphotransferase (EC 2.7.1.35), no gene assigned. KEGG R02493.
- H(+) + pyridoxine 5'-phosphate(2-) + ADP <-> ATP + pyridoxine in the intracellular. ATP:pyridoxine 5'-phosphotransferase (EC 2.7.1.-, 2.7.1.35), no gene assigned. KEGG R01909.
- 2 H(+) + (2S)-2-amino-3-oxo-4-(phosphonatooxy)butanoate <-> 3-ammonio-2-oxopropyl phosphate(1-) + CO(2) in the intracellular. R07406 (EC 1.1.1.262), no gene assigned. KEGG R07406.
- H(+) + 2 H2O + pyridoxine 5'-phosphate(2-) + phosphate <-> 3-ammonio-2-oxopropyl phosphate(1-) + 1-deoxy-D-xylulose 5-phosphate(2-) in the intracellular. pyridoxine 5'-phosphate synthase (EC 2.6.99.2), no gene assigned. KEGG R05838.
- H2O + 4-(phosphonooxy)-L-threonine <-> 4-hydroxy-L-threonine + phosphate in the intracellular. O-Phospho-4-hydroxy-L-threonine phospho-lyase (adding water) (EC 4.2.3.1), encoded by CCV52592_0130 or CCV52592_0269. KEGG R05086.
- 2-oxoglutarate + 4-(phosphonooxy)-L-threonine <-> (R)-3-hydroxy-2-oxo-4-(phosphonatoooxy)butanoate + L-glutamate in the intracellular. O-Phospho-4-hydroxy-L-threonine:2-oxoglutarate aminotransferase (EC 2.6.1.52), encoded by CCV52592_1676 or MetaCyc_GJ9P_1717_MONOMER. KEGG R05085.
- H(+) + NADH(2-) + (R)-3-hydroxy-2-oxo-4-(phosphonatoooxy)butanoate <-> 4-O-phosphonato-D-erythronate(3-) + NAD(+) in the intracellular. 4-phospho-D-erythronate:NAD+ 2-oxidoreductase (EC 1.1.1.290), encoded by MetaCyc_GJ9P_603_MONOMER. KEGG R04210.
- H2O + D-erythrose 4-phosphate(2-) + NAD(+) <-> 2 H(+) + NADH(2-) + 4-O-phosphonato-D-erythronate(3-) in the intracellular. D-erythrose 4-phosphate:NAD+ oxidoreductase (EC 1.2.1.72), encoded by MetaCyc_GJ9P_406_MONOMER. KEGG R01825.
- 2 H(+) + NADH(2-) + (2S)-2-amino-3-oxo-4-(phosphonatooxy)butanoate <-> 4-(phosphonooxy)-L-threonine + NAD(+) in the intracellular. NAD-dependent threonine 4-phosphate dehydrogenase (EC 1.1.1.262), no gene assigned. KEGG R05681.

Genes: CCV52592_0130, CCV52592_0269, CCV52592_1676, MetaCyc_GJ9P_1717_MONOMER, MetaCyc_GJ9P_1917_MONOMER, MetaCyc_GJ9P_603_MONOMER, MetaCyc_GJ9P_406_MONOMER

Subsystem: Vitamin B6 metabolism